One subsystem of Path2Models BMID000000142700, a genome-scale metabolic model of Clostridium stercorarium subsp. stercorarium (strain ATCC 35414 / DSM 8532 / NCIMB 11754): 27 reactions and 28 genes.
The model assigns no subsystems; reactions are grouped by the KEGG pathway of their KEGG reaction, so a group may be only a fragment of its pathway. Arrows are two-way because the pipeline did not curate directions.

reaction | equation | compartment | EC | gene rule | PMID
(S)-malate hydro-lyase (fumarate-forming) | H2O + fumarate(2-) ⇌ (S)-malate | intracellular | 4.2.1.2 | Clst_1116 or Clst_1198 | -
(S)-malate:NAD+ oxidoreductase (decarboxylating) | NAD(+) + (S)-malate ⇌ NADH(2-) + CO(2) + pyruvate | intracellular | 1.1.1.38, 1.1.1.39, 1.1.1.40, 4.1.1.3 | Clst_2613 | -
pyruvate:thiamin diphosphate acetaldehydetransferase (decarboxylating) | H(+) + H(+) + pyruvate + Thiamine diphosphate ⇌ CO(2) + 2-Hydroxyethyl-ThPP | intracellular | 1.2.4.1, 2.2.1.6, 4.1.1.1 | Clst_1520 or Clst_1521 or Clst_1333 or Clst_1335 or Clst_0828 or Clst_0829 | -
R03270 | H(+) + [Dihydrolipoyllysine-residue acetyltransferase] S-acetyldihydrolipoyllysine + Thiamine diphosphate ⇌ 2-Hydroxyethyl-ThPP + Enzyme N6-(lipoyl)lysine | intracellular | 1.2.4.1 | Clst_1520 or Clst_1521 or Clst_0828 or Clst_0829 | -
enzyme N6-(dihydrolipoyl)lysine:NAD+ oxidoreductase | H(+) + NADH(2-) + Enzyme N6-(lipoyl)lysine ⇌ dihydrolipoylprotein + NAD(+) | intracellular | 1.8.1.4 | Clst_0829 or Clst_1200 or Clst_1201 or Clst_1202 or Clst_1203 or Clst_0830 or Clst_0828 or Clst_1520 or Clst_1521 | -
acetyl-CoA:enzyme N6-(dihydrolipoyl)lysine S-acetyltransferase | dihydrolipoylprotein + acetyl-CoA(4-) ⇌ CoA + [Dihydrolipoyllysine-residue acetyltransferase] S-acetyldihydrolipoyllysine | intracellular | 2.3.1.12 | Clst_0828 or Clst_0829 or Clst_1520 or Clst_1521 | -
(S)-Lactate:NAD+ oxidoreductase | H(+) + NADH(2-) + pyruvate ⇌ (S)-lactate + NAD(+) | intracellular | 1.1.1.27 | Clst_2023 | -
(S)-Lactate:ferricytochrome-c 2-oxidoreductase | 2 H(+) + pyruvate + 2 ferrocytochrome c ⇌ (S)-lactate + 2 ferricytochrome c | intracellular | 1.1.2.3 | Clst_2023 | -
(S)-Lactate:oxaloacetate oxidoreductase | pyruvate + (S)-malate ⇌ (S)-lactate + oxaloacetate | intracellular | 1.1.99.7 | Clst_2023 | -
GTP:oxaloacetate carboxy-lyase (adding GTP;phosphoenolpyruvate-forming) | H(+) + oxaloacetate + GTP ⇌ CO(2) + GDP(2-) + phosphoenolpyruvate | intracellular | 4.1.1.32 | Clst_0968 | -
ITP:oxaloacetate carboxy-lyase (adding ITP; phosphoenolpyruvate-forming) | H(+) + CO(2) + phosphoenolpyruvate + IDP ⇌ ITP(3-) + oxaloacetate | intracellular | 4.1.1.32, 4.1.1.49 | Clst_0968 | -
oxaloacetate carboxy-lyase (pyruvate-forming) | H(+) + oxaloacetate ⇌ CO(2) + pyruvate | intracellular | 1.1.1.38, 1.1.1.40, 4.1.1.-, 4.1.1.3 | Clst_0601 or Clst_1052 or Clst_1166 | -
pyruvate:ferredoxin 2-oxidoreductase (CoA-acetylating) | H(+) + CO(2) + reduced ferredoxin + acetyl-CoA(4-) ⇌ CoA + oxidized ferredoxin + pyruvate | intracellular | 1.2.7.-, 1.2.7.1 | Clst_0646 or Clst_1401 or Clst_0828 or Clst_0829 or Clst_1520 or Clst_1521 | -
ATP:pyruvate 2-O-phosphotransferase | pyruvate + ATP ⇌ H(+) + ADP + phosphoenolpyruvate | intracellular | 2.7.1.40 | Clst_2229 | -
ATP:pyruvate,phosphate phosphotransferase | pyruvate + ATP + phosphate ⇌ H(+) + diphosphate(3-) + AMP + phosphoenolpyruvate | intracellular | 2.7.9.1 | Clst_1933 | -
NTP:pyruvate O2-phosphotransferase | pyruvate + ribonucleoside triphosphate ⇌ ribonucleoside diphosphate + phosphoenolpyruvate | intracellular | 2.7.1.40 | Clst_2229 | -
ATP:oxaloacetate carboxy-lyase (transphosphorylating;phosphoenolpyruvate-forming) | CO(2) + ADP + phosphoenolpyruvate ⇌ ATP + oxaloacetate | intracellular | 4.1.1.49 | Clst_0968 | -
phosphate:oxaloacetate carboxy-lyase (adding phosphate;phosphoenolpyruvate-forming) | H(+) + oxaloacetate + phosphate ⇌ CO(2) + H2O + phosphoenolpyruvate | intracellular | 4.1.1.31 | Clst_0968 | -
ATP:pyruvate,water phosphotransferase | H2O + pyruvate + ATP ⇌ 2 H(+) + AMP + phosphoenolpyruvate + phosphate | intracellular | 2.7.9.2 | Clst_2229 | -
Pyruvate:carbon-dioxide ligase (ADP-forming) | pyruvate + ATP + bicarbonate ⇌ H(+) + oxaloacetate + ADP + phosphate | intracellular | 6.4.1.1 | Clst_0601 or Clst_1052 or Clst_1166 | -
diphosphate:acetate phosphotransferase | acetyl phosphate(2-) + phosphate ⇌ diphosphate(3-) + acetate | intracellular | 2.7.2.12 | Clst_1243 | -
ATP:acetate phosphotransferase | acetyl phosphate(2-) + ADP ⇌ acetate + ATP | intracellular | 2.7.2.1, 2.7.2.15 | Clst_1243 | -
Acetyl-CoA:formate C-acetyltransferase | CoA + pyruvate ⇌ acetyl-CoA(4-) + formate | intracellular | 1.97.1.4, 2.3.1.54 | Clst_0828 or Clst_0829 or Clst_1520 or Clst_1521 | -
acetyl-CoA:3-methyl-2-oxobutanoate C-acetyltransferase (thioester-hydrolysing, carboxymethyl-forming) | H2O + acetyl-CoA(4-) + 3-methyl-2-oxobutanoate ⇌ H(+) + CoA + (2S)-2-isopropylmalate(2-) | intracellular | 2.3.3.13, 4.1.3.12 | Clst_1030 | -
acetyl-CoA:phosphate acetyltransferase | CoA + acetyl phosphate(2-) ⇌ acetyl-CoA(4-) + phosphate | intracellular | 2.3.1.8 | Clst_1242 | -
acetaldehyde:NAD+ oxidoreductase (CoA-acetylating) | H(+) + NADH(2-) + acetyl-CoA(4-) ⇌ CoA + acetaldehyde + NAD(+) | intracellular | 1.2.1.10 | Clst_1812 | -
(R)-S-Lactoylglutathione methylglyoxal-lyase (isomerizing) | methylglyoxal + glutathione ⇌ (R)-S-lactoylglutathionate(1-) | intracellular | 4.4.1.5 | Clst_0591 | -

Genes: Clst_1520, Clst_1521, Clst_1333, Clst_1335, Clst_0828, Clst_0829, Clst_2023, Clst_2229, Clst_1200, Clst_1201, Clst_1202, Clst_1203, Clst_0830, Clst_0968, Clst_1116, Clst_1198, Clst_1030, Clst_1242, Clst_1243, Clst_1933, Clst_0591, Clst_0601, Clst_1052, Clst_1166, Clst_2613, Clst_1812, Clst_0646, Clst_1401

Subsystem: Pyruvate metabolism